One subsystem of EMBL GEMs Pirellula staleyi DSM 6068, a genome-scale metabolic model of Pirellula staleyi DSM 6068: 23 reactions and 25 genes.
The model file names no subsystems; reactions are grouped by the subsystem or pathway that their identifiers have in BiGG, VMH, KEGG or MetaCyc, so a group may be only a fragment of its pathway.

1. Adenylosuccinate synthase, EC 6.3.4.4
   L-Aspartate + GTP + IMP => N6-(1,2-Dicarboxyethyl)-AMP + GDP + 2 H+ + Phosphate  (cytosol)
   Genes: WP_086004077.1

2. Adenylsuccinate lyase, EC 4.3.2.2
   N6-(1,2-Dicarboxyethyl)-AMP <=> AMP + Fumarate  (cytosol)
   Genes: WP_012912943.1

3. Adenylosuccinate lyase, EC 4.3.2.2
   (S)-2-[5-Amino-1-(5-phospho-D-ribosyl)imidazole-4-carboxamido]succinate <=> 5-Amino-1-(5-Phospho-D-ribosyl)imidazole-4-carboxamide + Fumarate  (cytosol)
   Genes: WP_012912943.1

4. Phosphoribosylaminoimidazolecarboxamide formyltransferase, EC 2.1.2.3
   10-Formyltetrahydrofolate + 5-Amino-1-(5-Phospho-D-ribosyl)imidazole-4-carboxamide <=> 5-Formamido-1-(5-phospho-D-ribosyl)imidazole-4-carboxamide + 5,6,7,8-Tetrahydrofolate  (cytosol)
   Genes: WP_012909041.1

5. IMP cyclohydrolase, EC 3.5.4.10
   H2O + IMP <=> 5-Formamido-1-(5-phospho-D-ribosyl)imidazole-4-carboxamide  (cytosol)
   Genes: WP_012909041.1

6. Phosphoribosylglycinamide formyltransferase, EC 2.1.2.2
   10-Formyltetrahydrofolate + N1-(5-Phospho-D-ribosyl)glycinamide <=> N2-Formyl-N1-(5-phospho-D-ribosyl)glycinamide + H+ + 5,6,7,8-Tetrahydrofolate  (cytosol)
   Genes: WP_012912202.1

7. Phosphoribosylformylglycinamidine synthase, EC 6.3.5.3
   ATP + N2-Formyl-N1-(5-phospho-D-ribosyl)glycinamide + L-Glutamine + H2O => ADP + 2-(Formamido)-N1-(5-phospho-D-ribosyl)acetamidine + L-Glutamate + H+ + Phosphate  (cytosol)
   Genes: WP_012910007.1 and WP_012910008.1

8. Phosphoribosylaminoimidazole synthase, EC 6.3.3.1
   ATP + 2-(Formamido)-N1-(5-phospho-D-ribosyl)acetamidine => ADP + 5-amino-1-(5-phospho-D-ribosyl)imidazole + 2 H+ + Phosphate  (cytosol)
   Genes: WP_012911096.1

9. Phosphoribosylaminoimidazole carboxylase, EC 6.3.4.18
   5-amino-1-(5-phospho-D-ribosyl)imidazole + ATP + Bicarbonate => 5-phosphoribosyl-5-carboxyaminoimidazole + ADP + H+ + Phosphate  (cytosol)
   Genes: WP_012912758.1

10. Phosphoribosylaminoimidazole carboxylase (mutase rxn), EC 5.4.99.18
   5-amino-1-(5-phospho-D-ribosyl)imidazole-4-carboxylate <=> 5-phosphoribosyl-5-carboxyaminoimidazole  (cytosol)
   Genes: WP_012909446.1 or WP_012912758.1

11. Aspartate carbamoyltransferase, EC 2.1.3.2
   L-Aspartate + Carbamoyl phosphate => N-Carbamoyl-L-aspartate + H+ + Phosphate  (cytosol)
   Genes: WP_012913387.1

12. Dihydroorotase, EC 3.5.2.3
   (S)-Dihydroorotate + H2O <=> N-Carbamoyl-L-aspartate + H+  (cytosol)
   Genes: WP_012910605.1 or WP_012910864.1 or WP_012913386.1

13. CTP synthase (glutamine), EC 6.3.4.2
   ATP + L-Glutamine + H2O + UTP => ADP + CTP + L-Glutamate + 2 H+ + Phosphate  (cytosol)
   Genes: WP_012909122.1

14. Dihydroorotic acid (menaquinone-8)
   (S)-Dihydroorotate + Menaquinone 8 => Menaquinol 8 + Orotate  (cytosol)
   Genes: WP_012912042.1 and WP_012913548.1

15. Orotate phosphoribosyltransferase, EC 2.4.2.10
   Orotidine 5'-phosphate + Diphosphate <=> Orotate + 5-Phospho-alpha-D-ribose 1-diphosphate  (cytosol)
   Genes: WP_012910728.1

16. Glutamine phosphoribosyldiphosphate amidotransferase, EC 2.4.2.14
   L-Glutamine + H2O + 5-Phospho-alpha-D-ribose 1-diphosphate => L-Glutamate + Diphosphate + 5-Phospho-beta-D-ribosylamine  (cytosol)
   Genes: WP_044183952.1

17. Phosphoribosylglycinamide synthase, EC 6.3.4.13
   ATP + Glycine + 5-Phospho-beta-D-ribosylamine <=> ADP + N1-(5-Phospho-D-ribosyl)glycinamide + H+ + Phosphate  (cytosol)
   Genes: WP_012911865.1

18. IMP dehydrogenase, EC 1.1.1.205
   H2O + IMP + NAD+ => H+ + NADH + Xanthosine 5'-phosphate  (cytosol)
   Genes: WP_012909931.1 or WP_012913184.1

19. GMP synthase, EC 6.3.5.2
   ATP + Ammonium + Xanthosine 5'-phosphate => AMP + GMP + 2 H+ + Diphosphate  (cytosol)
   Genes: WP_012911742.1

20. Guanylate kinase  GMPdATP, EC 2.7.4.8
   DATP + GMP <=> DADP + GDP  (cytosol)
   Genes: WP_012912051.1

21. GMP synthase, EC 6.3.5.2
   ATP + L-Glutamine + H2O + Xanthosine 5'-phosphate => AMP + L-Glutamate + GMP + 2 H+ + Diphosphate  (cytosol)
   Genes: WP_012911742.1

22. Orotidine-5'-phosphate decarboxylase, EC 4.1.1.23
   H+ + Orotidine 5'-phosphate => CO2 + UMP  (cytosol)
   Genes: WP_012909951.1

23. Phosphoribosylaminoimidazolesuccinocarboxamide synthase, EC 6.3.2.6
   5-amino-1-(5-phospho-D-ribosyl)imidazole-4-carboxylate + L-Aspartate + ATP => (S)-2-[5-Amino-1-(5-phospho-D-ribosyl)imidazole-4-carboxamido]succinate + ADP + H+ + Phosphate  (cytosol)
   Genes: WP_012913216.1

Subsystem: Purine and Pyrimidine Biosynthesis